# Cardiolipin Biosynthesis CL(11:0/11:0/12:0/18:2(9Z,11Z)) (PW184150)

Organism: Homo sapiens
Category: Metabolic

## Summary
Cardiolipin (CL) is an important component of the inner mitochondrial membrane where it constitutes about 20% of the total lipid composition. It is essential for the optimal function of numerous enzymes that are involved in mitochondrial energy metabolism (Wikipedia). Cardiolipin biosynthesis occurs mainly in the mitochondria, but there also exists an alternative synthesis route for CDP-diacylglycerol that takes place in the endoplasmic reticulum. This second route may supplement this pathway. All membrane-localized enzymes are coloured dark green in the image. First, dihydroxyacetone phosphate (or glycerone phosphate) from glycolysis is used by the cytosolic enzyme glycerol-3-phosphate dehydrogenase [NAD(+)] to synthesize sn-glycerol 3-phosphate. Second, the mitochondrial outer membrane enzyme glycerol-3-phosphate acyltransferase esterifies an acyl-group to the sn-1 position of sn-glycerol 3-phosphate to form 1-acyl-sn-glycerol 3-phosphate (lysophosphatidic acid or LPA). Third, the enzyme 1-acyl-sn-glycerol-3-phosphate acyltransferase converts LPA into phosphatidic acid (PA or 1,2-diacyl-sn-glycerol 3-phosphate) by esterifying an acyl-group to the sn-2 position of the glycerol backbone. PA is then transferred to the inner mitochondrial membrane to continue cardiolipin synthesis. Fourth, magnesium-dependent phosphatidate cytidylyltransferase catalyzes the conversion of PA into CDP-diacylglycerol. Fifth, CDP-diacylglycerol--glycerol-3-phosphate 3-phosphatidyltransferase synthesizes phosphatidylglycerophosphate (PGP). Sixth, phosphatidylglycerophosphatase and protein-tyrosine phosphatase dephosphorylates PGP to form phosphatidylglycerol (PG). Last, cardiolipin synthase catalyzes the synthesis of cardiolipin by transferring a phosphatidyl group from a second CDP-diacylglycerol to PG. It requires a divalent metal cation cofactor.

## Proteins
Glycerol-3-phosphate dehydrogenase [NAD(+)], cytoplasmic (GPD1, P21695); 1-Acyl-sn-glycerol-3-phosphate acyltransferase epsilon (AGPAT5, Q9NUQ2); Phosphatidate cytidylyltransferase 2 (CDS2, O95674); CDP-diacylglycerol--glycerol-3-phosphate 3-phosphatidyltransferase, mitochondrial (PGS1, Q32NB8); Phosphatidylglycerophosphatase and protein-tyrosine phosphatase 1 (PTPMT1, Q8WUK0); Cardiolipin synthase (CRLS1, Q9UJA2); Glycerol-3-phosphate acyltransferase

## Genes in the diagram
GPAM

## Metabolites
Coenzyme A; Cytidine monophosphate; Cytidine triphosphate; Dihydroxyacetone phosphate; Glycerol 3-phosphate; Hydrogen Ion; NAD; NADH; PG(16:0/16:0); Phosphate; Pyrophosphate; Undecanoyl-CoA; Water

## Reactions among these elements
1. Dihydroxyacetone phosphate + NADH => Glycerol 3-phosphate + NAD; catalyst: Glycerol-3-phosphate dehydrogenase [NAD(+)], cytoplasmic (GPD1)

## References
PMID 16678169, PMID 21173190, PMID 22409430, PMID 18238778